AGORA2 Escherichia coli P0299483 1: Lipopolysaccharide biosynthesis
Organism: Escherichia coli P0299483 1
30 reactions and 22 genes.

- D-Arabinose 5-phosphate + H2O + Phosphoenolpyruvate ⇌ 3-Deoxy-D-manno-octulosonate 8-phosphate + phosphate in the cytosol. 3-deoxy-D-manno-octulosonic-acid 8-phosphate synthease, reversible (EC 2.5.1.55), encoded by ECP02994831_RS07665. MetaNetX MNXR3176.
- H2O + 3-Deoxy-D-manno-octulosonate 8-phosphate → 3-Deoxy-D-manno-2-octulosonate + phosphate in the cytosol. 3-deoxy-manno-octulosonate-8-phosphatase (EC 3.1.3.45), encoded by ECP02994831_RS19220. MetaNetX MNXR3175.
- CTP + 3-Deoxy-D-manno-2-octulosonate → CMP-3-deoxy-D-manno-octulosonate + Diphosphate in the cytosol. 3-deoxy-manno-octulosonate cytidylyltransferase (EC 2.7.7.38), encoded by ECP02994831_RS06155. MetaNetX MNXR69298.
- CMP-3-deoxy-D-manno-octulosonate + KDO-lipid IV(A) ⇌ CMP + H+ + KDO(2)-lipid IV(A) in the cytosol. 3-deoxy-D-manno-octulosonic acid transferase (EC 2.4.99.13), no gene assigned. MetaNetX MNXR3620.
- Dodecanoyl-ACP (n-C12:0ACP) + KDO(2)-lipid IV(A) → acyl carrier protein + KDO(2)-lipid IV(A) with laurate in the cytosol. Endotoxin Synthesis (lauroyl transferase) (EC 2.3.1.-), encoded by ECP02994831_RS06835 or ECP02994831_RS10930 or ECP02994831_RS14160 or ECP02994831_RS24755. MetaNetX MNXR37169.
- KDO(2)-lipid IV(A) with laurate + Myristoyl-ACP (n-C14:0ACP) → acyl carrier protein + KDO(2)-lipid (A) in the cytosol. Endotoxin Synthesis (myristoyl transferase) (EC 2.3.1.-), no gene assigned. MetaNetX MNXR26675.
- ADP-L-glycero-D-manno-heptose + KDO(2)-lipid (A) → ADP + H+ + heptosyl-kdo2-lipidA in the cytosol. heptosyltransferase I (LPS core synthesis) (EC 2.4.1.-), encoded by ECP02994831_RS21310. MetaNetX MNXR2941.
- ADP-L-glycero-D-manno-heptose + heptosyl-kdo2-lipidA → ADP + H+ + heptosyl-heptosyl-kdo2-lipidA in the cytosol. heptosyltransferase II (LPS core synthesis) (EC 2.4.1.-), encoded by ECP02994831_RS21305. MetaNetX MNXR2942.
- ATP + heptosyl-heptosyl-kdo2-lipidA → ADP + H+ + phospho-heptosyl-heptosyl-kdo2-lipidA in the cytosol. LPS heptose kinase I (LPS core synthesis) (EC 2.7.1.166), encoded by ECP02994831_RS21345. MetaNetX MNXR69227.
- ADP-L-glycero-D-manno-heptose + phospho-heptosyl-heptosyl-kdo2-lipidA → ADP + H+ + heptosyl-phospho-heptosyl-heptosyl-kdo2-lipidA in the cytosol. heptosyltransferase III (LPS core synthesis) (EC 2.4.1.-), encoded by ECP02994831_RS21355. MetaNetX MNXR83108.
- ATP + heptosyl-phospho-heptosyl-heptosyl-kdo2-lipidA → ADP + H+ + phospho-heptosyl-phospho-heptosyl-heptosyl-kdo2-lipidA in the cytosol. LPS heptose kinase II (LPS core synthesis) (EC 2.7.1.167), encoded by ECP02994831_RS21330. MetaNetX MNXR69228.
- CMP-3-deoxy-D-manno-octulosonate + phospho-heptosyl-phospho-heptosyl-heptosyl-kdo2-lipidA → CMP + H+ + kdo-phospho-heptosyl-phospho-heptosyl-heptosyl-kdo2-lipidA in the cytosol. 3-deoxy-D-manno-octulosonic acid transferase III (LPS core biosynthesis) (EC 2.4.99.12), no gene assigned. MetaNetX MNXR69478.
- dTDP-L-rhamnose + kdo-phospho-heptosyl-phospho-heptosyl-heptosyl-kdo2-lipidA → dTDP + H+ + inner core oligosaccharide lipid A (E coli) in the cytosol. rhamnosyltransferase I (LPS core biosynthesis) (EC 2.4.1.-), no gene assigned. MetaNetX MNXR94267.
- inner core oligosaccharide lipid A (E coli) + UDPglucose → glucosyl-inner core oligosaccharide lipid A + H+ + UDP in the cytosol. glucosyltransferase I (LPS core synthesis) (EC 2.4.1.-), encoded by ECP02994831_RS21350. MetaNetX MNXR94192.
- glucosyl-inner core oligosaccharide lipid A + UDPglucose → galactosyl-glucosyl-inner core oligosaccharide lipid A + H+ + UDP in the cytosol. galactosyltransferase I (LPS core synthesis) (EC 2.4.1.-), no gene assigned. MetaNetX MNXR69104.
- galactosyl-glucosyl-inner core oligosaccharide lipid A + UDPglucose → glucosyl-galactosyl-glucosyl-inner core oligosaccharide lipid A + H+ + UDP in the cytosol. glucosyltransferase II (LPS core synthesis) (EC 2.4.1.-), no gene assigned. MetaNetX MNXR69158.
- glucosyl-galactosyl-glucosyl-inner core oligosaccharide lipid A + UDPglucose → glucosyl-glucosyl-galactosyl-glucosyl-inner core oligosaccharide lipid A + H+ + UDP in the cytosol. glucosyltransferase III (LPS core synthesis) (EC 2.4.1.-), encoded by ECP02994831_RS21325. MetaNetX MNXR69159.
- ADP-L-glycero-D-manno-heptose + glucosyl-glucosyl-galactosyl-glucosyl-inner core oligosaccharide lipid A → ADP + core oligosaccharide lipid A + H+ in the cytosol. heptosyltransferase IV (LPS core synthesis) (EC 2.4.1.56), no gene assigned. MetaNetX MNXR83109.
- CMP-3-deoxy-D-manno-octulosonate + 2,3,23-Tetrakis(beta-hydroxymyristoyl)-D-glucosaminyl-1,6-beta-D-glucosamine 1,4-bisphosphate → CMP + H+ + KDO-lipid IV(A) in the cytosol. 3-deoxy-D-manno-octulosonic acid transferase (EC 2.4.99.12), no gene assigned. MetaNetX MNXR3619.
- Sedoheptulose 7-phosphate ⇌ D-Glycero-D-manno-heptose 7-phosphate in the cytosol. sedoheptulose 7-phosphate isomerase (reversible) (EC 5.3.1.-), no gene assigned. MetaNetX MNXR19002.
- ATP + D-Glycero-D-manno-heptose 7-phosphate → ADP + D-Glycero-D-manno-heptose 1,7-bisphosphate + H+ in the cytosol. D-glycero-D-manno-heptose 7-phosphate kinase (EC 2.7.1.167, 2.7.7.70), no gene assigned. MetaNetX MNXR58824.
- D-Glycero-D-manno-heptose 1,7-bisphosphate + H2O → D-Glycero-D-manno-heptose 1-phosphate + phosphate in the cytosol. D-glycero-D-manno-heptose 1,7-bisphosphate phosphatase (EC 3.1.3.82, 3.1.3.83), encoded by ECP02994831_RS02105. MetaNetX MNXR2786.
- ATP + D-Glycero-D-manno-heptose 1-phosphate + H+ → ADP-D-glycero-D-manno-heptose + Diphosphate in the cytosol. D-glycero-D-manno-hepose 1-phosphate adenyltransferase (EC 2.7.1.167, 2.7.7.70), no gene assigned. MetaNetX MNXR74523.
- ADP-D-glycero-D-manno-heptose → ADP-L-glycero-D-manno-heptose in the cytosol. ADP-D-glycero-D-manno-heptose epimerase (EC 5.1.3.20), encoded by ECP02994831_RS21300. MetaNetX MNXR74422.
- dTDP-4-dehydro-6-deoxy-L-mannose(2-) + H+ + NADPH ⇌ dTDP-L-rhamnose + NADP+ in the cytosol. dTDP-4-dehydrorhamnose reductase, reversible (EC 1.1.1.133), no gene assigned. MetaNetX MNXR69950.
- H2O + UDP-3-O-(3-hydroxytetradecanoyl)-N-acetylglucosamine → Acetate + UDP-3-O-(3-hydroxytetradecanoyl)-D-glucosamine in the cytosol. UDP-3-O-acetylglucosamine deacetylase (EC 3.5.1.108), encoded by ECP02994831_RS01500. MetaNetX MNXR56025.
- (R)-3-Hydroxytetradecanoyl-[acyl-carrier protein] + UDP-3-O-(3-hydroxytetradecanoyl)-D-glucosamine → acyl carrier protein + H+ + UDP-2,3-bis(3-hydroxytetradecanoyl)glucosamine in the cytosol. UDP-3-O-(3-hydroxymyristoyl)glucosamine acyltransferase (EC 2.3.1.191), encoded by ECP02994831_RS01990 or ECP02994831_RS10900. MetaNetX MNXR38093.
- 2,3-Bis(3-hydroxytetradecanoyl)-beta-D-glucosaminyl 1-phosphate + UDP-2,3-bis(3-hydroxytetradecanoyl)glucosamine → H+ + Lipid A Disaccharide + UDP in the cytosol. Lipid A disaccaride synthase (EC 2.4.1.182), encoded by ECP02994831_RS02005. MetaNetX MNXR55674.
- ATP + Lipid A Disaccharide → ADP + H+ + 2,3,23-Tetrakis(beta-hydroxymyristoyl)-D-glucosaminyl-1,6-beta-D-glucosamine 1,4-bisphosphate in the cytosol. Tetraacyldisaccharide 4kinase (EC 2.7.1.130), encoded by ECP02994831_RS06140. MetaNetX MNXR5010.
- H2O + UDP-2,3-bis(3-hydroxytetradecanoyl)glucosamine → 2 H+ + 2,3-Bis(3-hydroxytetradecanoyl)-beta-D-glucosaminyl 1-phosphate + UMP in the cytosol. UDP-sugar hydrolase (EC 3.6.1.45), encoded by ECP02994831_RS03775. MetaNetX MNXR5314.

Genes: ECP02994831_RS21300, ECP02994831_RS06835, ECP02994831_RS10930, ECP02994831_RS14160, ECP02994831_RS24755, ECP02994831_RS21350, ECP02994831_RS21325, ECP02994831_RS02105, ECP02994831_RS21345, ECP02994831_RS21330, ECP02994831_RS21310, ECP02994831_RS21305, ECP02994831_RS21355, ECP02994831_RS06155, ECP02994831_RS19220, ECP02994831_RS07665, ECP02994831_RS02005, ECP02994831_RS06140, ECP02994831_RS01990, ECP02994831_RS10900, ECP02994831_RS01500, ECP02994831_RS03775